One subsystem of Kavšček2015 - Genome-scale metabolic model of Yarrowia lipolytica (iMK735) (27410/group-assingment-team-10), a genome-scale metabolic model of Yarrowia lipolytica CLIB122: 14 reactions and 10 genes.

reaction | equation | compartment | EC | gene rule | PMID
4 amino 5 hydroxymethyl 2 methylpyrimidine synthetase | 5 amino 1 5 phospho D ribosyl imidazole + 2 H => 4 Amino 5 hydroxymethyl 2 methylpyrimidine + Glycolaldehyde + Phosphate | cytosol | - | - | -
hydroxymethylpyrimidine kinase ATP | 4 Amino 5 hydroxymethyl 2 methylpyrimidine + ATP => 4 Amino 2 methyl 5 phosphomethylpyrimidine + ADP + H | cytosol | 2.7.1.49 | YALI0E04224g | -
phosphomethylpyrimidine kinase | 4 Amino 2 methyl 5 phosphomethylpyrimidine + ATP => 2 Methyl 4 amino 5 hydroxymethylpyrimidine diphosphate + ADP | cytosol | 2.7.4.7 | YALI0E04224g | -
thiamine phosphate diphosphorylase | 2 Methyl 4 amino 5 hydroxymethylpyrimidine diphosphate + 4 Methyl 5 2 phosphoethyl thiazole + H => Diphosphate + Thiamin monophosphate | cytosol | 2.5.1.3 | YALI0C15554g | -
thiamin phosphatase | H2O + Thiamin monophosphate => Phosphate + Thiamin | cytosol | 3.1.3.2 | - | -
thiamine diphosphokinase | ATP + Thiamin => AMP + H + Thiamine diphosphate | cytosol | 2.7.6.2 | YALI0E21351g | -
thiamine diphosphate kinase | ATP + Thiamine diphosphate => ADP + Thiamin triphosphate | cytosol | 2.7.4.15 | YALI0E21351g | -
thiamine phosphate kinase | ATP + Thiamin monophosphate <=> ADP + Thiamine diphosphate | cytosol | 2.7.4.16 | - | -
thiaminase | H2O + Thiamin => 4 Amino 5 hydroxymethyl 2 methylpyrimidine + 4 Methyl 5 2 hydroxyethyl thiazole + H | cytosol | 3.5.99.2 | - | -
hydroxyethylthiazole kinase | 4 Methyl 5 2 hydroxyethyl thiazole + ATP => 4 Methyl 5 2 phosphoethyl thiazole + ADP + H | cytosol | 2.7.1.50 | YALI0C15554g | -
thiamin diphosphatase extracellular | 2 H2O + Thiamine diphosphate => H + 2 Phosphate + Thiamin | extra_organism | 3.1.3.2 | YALI0A12573g and YALI0E27093g and YALI0E32681g and YALI0E35222g and YALI0F23067g and YALI0F25773g | -
thiamin phosphatase extracellular | H2O + Thiamin monophosphate => Phosphate + Thiamin | extra_organism | 3.1.3.2 | YALI0A12573g and YALI0E27093g and YALI0E32681g and YALI0E35222g and YALI0F23067g and YALI0F25773g | -
thiazole phosphate synthesis xylulose 5 phosphate yeast specific | O Acetyl L homoserine + L Cysteine + Glycine + H + D Xylulose 5 phosphate => 4 Aminobutanoate + 4 Methyl 5 2 phosphoethyl thiazole + Acetate + CO2 + 3 H2O + Ammonium + Pyruvate | cytosol | - | - | -
thiazole phosphate synthesis ribose 5 phosphate yeast specifc | O Acetyl L homoserine + L Cysteine + Glycine + H + alpha D Ribose 5 phosphate => 4 Aminobutanoate + 4 Methyl 5 2 phosphoethyl thiazole + Acetate + CO2 + 3 H2O + Ammonium + Pyruvate | cytosol | - | YALI0A09768g | -

Genes: YALI0C15554g, YALI0E04224g, YALI0A12573g, YALI0E27093g, YALI0E32681g, YALI0E35222g, YALI0F23067g, YALI0F25773g, YALI0A09768g, YALI0E21351g

Subsystem: Thiamine Metabolism